Cardiolipin Biosynthesis CL(18:0/18:2(9Z,12Z)/16:1(9Z)/18:0) (SMP0078403, PW079419)

Organism: Bos taurus
Category: Metabolite Pathway / Metabolic
Propagated by homology from SMP0028205

Description
Cardiolipin (CL) is an important component of the inner mitochondrial membrane where it constitutes about 20% of the total lipid composition. It is essential for the optimal function of numerous enzymes that are involved in mitochondrial energy metabolism. (Wikipedia) Cardiolipin biosynthesis occurs mainly in the mitochondria, but there also exists an alternative synthesis route for CDP-diacylglycerol that takes place in the endoplasmic reticulum. This second route may supplement this pathway. All membrane-localized enzymes are coloured dark green in the image. First, dihydroxyacetone phosphate (or glycerone phosphate) from glycolysis is used by the cytosolic enzyme glycerol-3-phosphate dehydrogenase [NAD(+)] to synthesize sn-glycerol 3-phosphate. Second, the mitochondrial outer membrane enzyme glycerol-3-phosphate acyltransferase esterifies an acyl-group to the sn-1 position of sn-glycerol 3-phosphate to form 1-acyl-sn-glycerol 3-phosphate (lysophosphatidic acid or LPA). Third, the enzyme 1-acyl-sn-glycerol-3-phosphate acyltransferase converts LPA into phosphatidic acid (PA or 1,2-diacyl-sn-glycerol 3-phosphate) by esterifying an acyl-group to the sn-2 position of the glycerol backbone. PA is then transferred to the inner mitochondrial membrane to continue cardiolipin synthesis. Fourth, magnesium-dependent phosphatidate cytidylyltransferase catalyzes the conversion of PA into CDP-diacylglycerol. Fifth, CDP-diacylglycerol--glycerol-3-phosphate 3-phosphatidyltransferase synthesizes phosphatidylglycerophosphate (PGP). Sixth, phosphatidylglycerophosphatase and protein-tyrosine phosphatase dephosphorylates PGP to form phosphatidylglycerol (PG). Last, cardiolipin synthase catalyzes the synthesis of cardiolipin by transferring a phosphatidyl group from a second CDP-diacylglycerol to PG. It requires a divalent metal cation cofactor.

Reactions
1. NADH + Dihydroxyacetone phosphate + Hydrogen Ion => NAD + Glycerol 3-phosphate; catalysed by Glycerol-3-phosphate dehydrogenase [NAD(+)], cytoplasmic (GPD1)
2. Stearoyl-CoA + Glycerol 3-phosphate => Coenzyme A + LPA(18:0/0:0); catalysed by Dihydroxyacetone phosphate acyltransferase (GNPAT)
3. Linoleoyl-CoA + LPA(18:0/0:0) => Coenzyme A + PA(18:0/18:2(9Z,12Z)); catalysed by 1-acyl-sn-glycerol-3-phosphate acyltransferase delta (AGPAT4)
4. Transport: PA(18:0/18:2(9Z,12Z)) [Mitochondrial Outer Membrane] => PA(18:0/18:2(9Z,12Z)) [Mitochondrial Inner Membrane]
5. Cytidine triphosphate + PA(18:0/18:2(9Z,12Z)) => CDP-DG(18:0/18:2(9Z,12Z)) + Pyrophosphate; catalysed by Phosphatidate cytidylyltransferase 2 (CDS2); EC 2.7.7.41
6. CDP-DG(18:0/18:2(9Z,12Z)) + Glycerol 3-phosphate => Cytidine monophosphate + PGP(18:0/18:2(9Z,12Z)); catalysed by CDP-diacylglycerol--glycerol-3-phosphate 3-phosphatidyltransferase, mitochondrial (PGS1); EC 2.7.8.5
7. Water + PGP(18:0/18:2(9Z,12Z)) => PG(18:0/18:2(9Z,12Z)) + Phosphate; catalysed by Protein tyrosine phosphatase, mitochondrial 1 (PTPMT1)
8. PG(18:0/18:2(9Z,12Z)) + CDP-DG(16:1(9Z)/18:0) => Cytidine monophosphate + CL(18:0/18:2(9Z,12Z)/16:1(9Z)/18:0); catalysed by CRLS1 protein (CRLS1)

Linked pathways
Glycolysis via Dihydroxyacetone phosphate

Proteins
Glycerol-3-phosphate dehydrogenase [NAD(+)], cytoplasmic (GPD1, Q5EA88); Phosphatidate cytidylyltransferase 2 (CDS2, A0JNC1); Dihydroxyacetone phosphate acyltransferase (GNPAT, A4IF87); CDP-diacylglycerol--glycerol-3-phosphate 3-phosphatidyltransferase, mitochondrial (PGS1, Q2KJ28); CRLS1 protein (CRLS1, A5PJS7); Protein tyrosine phosphatase, mitochondrial 1 (PTPMT1, Q2NKZ7); 1-acyl-sn-glycerol-3-phosphate acyltransferase delta (AGPAT4, Q5E9R2)

Metabolites
CDP-DG(16:1(9Z)/18:0); CDP-DG(18:0/18:2(9Z,12Z)); CL(18:0/18:2(9Z,12Z)/16:1(9Z)/18:0); Coenzyme A; Cytidine monophosphate; Cytidine triphosphate; Dihydroxyacetone phosphate; Glycerol 3-phosphate; Hydrogen Ion; LPA(18:0/0:0); Linoleoyl-CoA; NAD; NADH; PA(18:0/18:2(9Z,12Z)); PG(18:0/18:2(9Z,12Z)); PGP(18:0/18:2(9Z,12Z)); Phosphate; Pyrophosphate; Stearoyl-CoA; Water

References
PMID 22409430, PMID 16305752, PMID 19393038